One subsystem of Path2Models BMID000000142278, a genome-scale metabolic model of Amphibacillus xylanus (strain ATCC 51415 / DSM 6626 / JCM 7361 / LMG 17667 / NBRC 15112 / Ep01): 5 reactions and 5 genes.
The model assigns no subsystems; reactions are grouped by the KEGG pathway of their KEGG reaction, so a group may be only a fragment of its pathway. Arrows are two-way because the pipeline did not curate directions.

1. R07765, EC 1.3.1.93
   H(+) + NADH(2-) + (2E)-Octadecenoyl-[acp] <-> Octadecanoyl-[acyl-carrier protein] + NAD(+)  (intracellular)
   Genes: AXY_17770

2. R07764, EC 4.2.1.134
   H2O + (2E)-Octadecenoyl-[acp] <-> 3-Hydroxyoctadecanoyl-[acp]  (intracellular)
   Genes: AXY_20360

3. R07763, EC 1.1.1.100
   H(+) + 3-Oxostearoyl-[acp] + NADPH <-> 3-Hydroxyoctadecanoyl-[acp] + NADP(+)  (intracellular)
   Genes: AXY_15320 or AXY_22210

4. R07759, EC 1.1.1.-, 1.1.1.211, 1.1.1.330
   H(+) + 3-oxooctadecanoyl-CoA(4-) + NADPH <-> 3-hydroxyoctadecanoyl-CoA(4-) + NADP(+)  (intracellular)
   Genes: AXY_15320 or AXY_22210

5. R07762, EC 2.3.1.179, 2.3.1.199, 2.3.1.41
   CO(2) + 3-Oxostearoyl-[acp] + holo-[acyl-carrier protein] <-> carboxyacetyl-[acyl-carrier protein] + palmitoyl-[acyl-carrier protein]  (intracellular)
   Genes: AXY_18030

Subsystem: Biosynthesis of unsaturated fatty acids